KBase model GCF_000767615.3: Transport, Inner Membrane
Organism: Pandoraea pnomenusa
48 reactions and 113 genes.
The model file names no subsystems; reactions are grouped by the subsystem or pathway that their identifiers have in BiGG, VMH, KEGG or MetaCyc, so a group may be only a fragment of its pathway.

- H2O [cytosol] + ATP [cytosol] + Cbl [extracellular space] -> ADP [cytosol] + Phosphate [cytosol] + H+ [cytosol] + Cbl [cytosol]. Cob(1)alamin transport via ABC system (EC 3.6.3.33), encoded by LV28_RS41840 and LV28_RS41805.
- Phosphoenolpyruvate [cytosol] + GLUM [extracellular space] <-> Pyruvate [cytosol] + D-Glucosamine phosphate [cytosol]. D-glucosamine transport via PEP:Pyr PTS, encoded by LV28_RS45955.
- Phosphoenolpyruvate [cytosol] + D-Fructose [extracellular space] <-> Pyruvate [cytosol] + D-fructose-1-phosphate [cytosol]. D-fructose transport via PEP:Pyr PTS, encoded by LV28_RS45955.
- Phosphoenolpyruvate [cytosol] + D-Mannitol [extracellular space] <-> Pyruvate [cytosol] + D-mannitol-1-phosphate [cytosol]. mannitol transport via PEP:Pyr PTS, encoded by LV28_RS45955.
- Phosphoenolpyruvate [cytosol] + Maltose [extracellular space] <-> Pyruvate [cytosol] + maltose-6-phosphate [cytosol]. maltose transport via PEP:Pyr PTS, encoded by LV28_RS45955.
- Phosphoenolpyruvate [cytosol] + Sucrose [extracellular space] <-> Pyruvate [cytosol] + 6-Phosphosucrose [cytosol]. sucrose transport via PEP:Pyr PTS, encoded by LV28_RS45955.
- Phosphoenolpyruvate [cytosol] + Dulcose [extracellular space] <-> Pyruvate [cytosol] + Galactitol 1-phosphate [cytosol]. Galactitol transport via PEP:Pyr PTS, encoded by LV28_RS45955.
- Phosphoenolpyruvate [cytosol] + N-Acetyl-D-glucosamine [extracellular space] <-> Pyruvate [cytosol] + N-Acetyl-D-glucosamine 6-phosphate [cytosol]. N-Acetyl-D-glucosamine transport via PEP:Pyr PTS, encoded by LV28_RS45955.
- Phosphoenolpyruvate [cytosol] + Ursin [extracellular space] <-> Pyruvate [cytosol] + Arbutin-6P [cytosol]. arbutin transport via PEP:Pyr PTS, encoded by LV28_RS45955.
- Phosphoenolpyruvate [cytosol] + Sorbitol [extracellular space] <-> Pyruvate [cytosol] + Sorbitol 6-phosphate [cytosol]. D-sorbitol transport via PEP:Pyr PTS, encoded by LV28_RS45955.
- Phosphoenolpyruvate [cytosol] + D-Mannose [extracellular space] <-> Pyruvate [cytosol] + D-mannose-6-phosphate [cytosol]. D-mannose transport via PEP:Pyr PTS, encoded by LV28_RS45955.
- D-Glucose [extracellular space] + Phosphoenolpyruvate [cytosol] <-> Pyruvate [cytosol] + D-glucose-6-phosphate [cytosol]. D-glucose transport via PEP:Pyr PTS, encoded by LV28_RS45955.
- Phosphoenolpyruvate [cytosol] + TRHL [extracellular space] <-> Pyruvate [cytosol] + Trehalose 6-phosphate [cytosol]. trehalose transport via PEP:Pyr PTS, encoded by LV28_RS45955.
- H2O [cytosol] + ATP [cytosol] + Glycerol-3-phosphate [extracellular space] -> ADP [cytosol] + Phosphate [cytosol] + H+ [cytosol] + Glycerol-3-phosphate [cytosol]. ATP phosphohydrolase (glycerol-3-phosphate-importing) (EC 3.6.3.20, 7.6.2.j), encoded by LV28_RS29930 or (LV28_RS29945 and LV28_RS40780) or (LV28_RS29935 and LV28_RS24910) or LV28_RS29940.
- L-Glutamate [extracellular space] + Na+ [extracellular space] <-> L-Glutamate [cytosol] + Na+ [cytosol]. Na+/glutamate symport, encoded by LV28_RS41700.
- H2O [cytosol] + ATP [cytosol] + L-Leucine [extracellular space] -> ADP [cytosol] + Phosphate [cytosol] + H+ [cytosol] + L-Leucine [cytosol]. nonpolar-amino-acid-transporting ATPase (EC 3.6.3.22), encoded by (LV28_RS24330 and LV28_RS24375 and LV28_RS31595 and LV28_RS29600 and LV28_RS34865 and LV28_RS32535 and LV28_RS42530 and LV28_RS33255 and LV28_RS47130 and LV28_RS36665 and LV28_RS30600 and LV28_RS31150 and LV28_RS43515 and LV28_RS47770 and LV28_RS40390 and LV28_RS39815) or (LV28_RS42510 and LV28_RS36680 and LV28_RS43505 and LV28_RS29580) or (LV28_RS47140 and LV28_RS39825 and LV28_RS29590 and LV28_RS34855 and LV28_RS40380 and LV28_RS43510 and LV28_RS24345 and LV28_RS33245 and LV28_RS31605 and LV28_RS42520 and LV28_RS47760 and LV28_RS31160) or (LV28_RS31155 and LV28_RS32530 and LV28_RS30595 and LV28_RS24325 and LV28_RS36670 and LV28_RS29595 and LV28_RS40395 and LV28_RS42525 and LV28_RS24370 and LV28_RS34860 and LV28_RS33235 and LV28_RS39820) or (LV28_RS31165 and LV28_RS47145 and LV28_RS31610 and LV28_RS24340 and LV28_RS32520 and LV28_RS43510 and LV28_RS24365 and LV28_RS40385 and LV28_RS29585 and LV28_RS34850 and LV28_RS30590 and LV28_RS36675 and LV28_RS42515 and LV28_RS33240 and LV28_RS47755 and LV28_RS39830).
- H2O [cytosol] + ATP [cytosol] + L-Methionine [extracellular space] -> ADP [cytosol] + Phosphate [cytosol] + L-Methionine [cytosol] + H+ [cytosol]. nonpolar-amino-acid-transporting ATPase (EC 3.6.3.22), encoded by LV28_RS42590 and LV28_RS33010 and LV28_RS42595.
- Succinate [extracellular space] + 2 H+ [extracellular space] <-> Succinate [cytosol] + 2 H+ [cytosol]. succinate transport via proton symport (2 H), encoded by LV28_RS46035.
- H2O [cytosol] + ATP [cytosol] + ethanesulfonate [extracellular space] -> ADP [cytosol] + Phosphate [cytosol] + H+ [cytosol] + ethanesulfonate [cytosol]. ethanesulfonate transport via ABC system, encoded by LV28_RS29165 and LV28_RS46045.
- H2O [cytosol] + ATP [cytosol] + Taurine [extracellular space] -> ADP [cytosol] + Phosphate [cytosol] + H+ [cytosol] + Taurine [cytosol]. ATP phosphohydrolase (taurine-importing) (EC 3.6.3.36, 3.A.1.17.-), encoded by (LV28_RS29165 and LV28_RS46045) or (LV28_RS29160 and LV28_RS35480 and LV28_RS24760) or (LV28_RS29170 and LV28_RS44740) or LV28_RS44735 or LV28_RS44745.
- H+ [extracellular space] + 2-keto-3-deoxygluconate [extracellular space] <-> H+ [cytosol] + 2-keto-3-deoxygluconate [cytosol]. 2-dehydro-3-deoxy-D-gluconate transport via proton symport, reversible, encoded by LV28_RS41330.
- H2O [cytosol] + ATP [cytosol] + Spermidine [extracellular space] -> ADP [cytosol] + Phosphate [cytosol] + H+ [cytosol] + Spermidine [cytosol]. spermidine transport via ABC system (EC 3.6.3.31), encoded by LV28_RS33190 and LV28_RS29235 and LV28_RS36740 and LV28_RS41205 and LV28_RS29245 and LV28_RS36745 and LV28_RS36750 and LV28_RS41195.
- H2O [cytosol] + ATP [cytosol] + D-Methionine [extracellular space] -> ADP [cytosol] + Phosphate [cytosol] + H+ [cytosol] + D-Methionine [cytosol]. D-methionine transport via ABC system (EC 7.4.2.j), encoded by LV28_RS42590 and LV28_RS33010 and LV28_RS42595.
- H2O [cytosol] + ATP [cytosol] + Putrescine [extracellular space] -> ADP [cytosol] + Phosphate [cytosol] + H+ [cytosol] + Putrescine [cytosol]. putrescine transport via ABC system (EC 3.6.3.31), encoded by LV28_RS33190 and LV28_RS29235 and LV28_RS36740 and LV28_RS41205 and LV28_RS29245 and LV28_RS36745 and LV28_RS36750 and LV28_RS41195.
- H+ [extracellular space] + Glucuronate [extracellular space] <-> H+ [cytosol] + Glucuronate [cytosol]. D-glucuronate transport via proton symport, reversible (EC 2.A.1.14.-), encoded by LV28_RS25880.
- H2O [cytosol] + ATP [cytosol] + L-Arabinose [extracellular space] -> ADP [cytosol] + Phosphate [cytosol] + H+ [cytosol] + L-Arabinose [cytosol]. L-arabinose transport via ABC system, encoded by LV28_RS40775.
- H+ [extracellular space] + D-Galacturonate [extracellular space] <-> H+ [cytosol] + D-Galacturonate [cytosol]. D-galacturonate transport via proton symport, reversible (EC 2.A.1.14.-), encoded by LV28_RS25880.
- 2 H+ [extracellular space] + Fumarate [extracellular space] <-> 2 H+ [cytosol] + Fumarate [cytosol]. Fumarate transport via proton symport (2 H), encoded by LV28_RS46035.
- H2O [cytosol] + ATP [cytosol] + L-Aspartate [extracellular space] -> ADP [cytosol] + Phosphate [cytosol] + L-Aspartate [cytosol] + H+ [cytosol]. ATP phosphohydrolase (polar-amino-acid-importing) (EC 3.6.3.21), encoded by LV28_RS44350 and LV28_RS44355 and LV28_RS33500 and LV28_RS46835 and LV28_RS44365 and LV28_RS31915 and LV28_RS45115 and LV28_RS44360.
- L-Aspartate [extracellular space] + 2 H+ [extracellular space] <-> L-Aspartate [cytosol] + 2 H+ [cytosol]. Aspartate transport via proton symport (2 H), encoded by LV28_RS46035.
- H2O [cytosol] + ATP [cytosol] + Maltose [extracellular space] -> ADP [cytosol] + Phosphate [cytosol] + H+ [cytosol] + Maltose [cytosol]. Maltose-ABC transport (EC 3.6.3.18, 3.6.3.19, 3.A.1.1.-), encoded by LV28_RS40775.
- H+ [extracellular space] + Acetoacetate [extracellular space] <-> H+ [cytosol] + Acetoacetate [cytosol]. acetoacetate transport via proton symport, encoded by LV28_RS28210.
- H+ [extracellular space] + Butyrate [extracellular space] <-> H+ [cytosol] + Butyrate [cytosol]. Butyrate transport via proton symport, reversible, encoded by LV28_RS28210.
- H2O [cytosol] + ATP [cytosol] + L-Glutamate [extracellular space] -> ADP [cytosol] + Phosphate [cytosol] + L-Glutamate [cytosol] + H+ [cytosol]. ATP phosphohydrolase (polar-amino-acid-importing) (EC 3.6.3.21), encoded by LV28_RS44350 and LV28_RS44355 and LV28_RS33500 and LV28_RS46835 and LV28_RS44365 and LV28_RS31915 and LV28_RS45115 and LV28_RS44360.
- H2O [cytosol] + ATP [cytosol] + Isethionate [extracellular space] -> ADP [cytosol] + Phosphate [cytosol] + H+ [cytosol] + Isethionate [cytosol]. Isethionate transport via ABC system, encoded by LV28_RS29165 and LV28_RS46045.
- H2O [cytosol] + ATP [cytosol] + butanesulfonate [extracellular space] -> ADP [cytosol] + Phosphate [cytosol] + H+ [cytosol] + butanesulfonate [cytosol]. butanesulfonate transport via ABC system, encoded by LV28_RS29165 and LV28_RS46045.
- H2O [cytosol] + ATP [cytosol] + BET [extracellular space] -> ADP [cytosol] + Phosphate [cytosol] + H+ [cytosol] + BET [cytosol]. Glycine betaine transport via ABC system (EC 3.A.1.12.-), encoded by (LV28_RS27690 and LV28_RS32780) or LV28_RS32770.
- H+ [extracellular space] + D-Mucic acid [extracellular space] <-> H+ [cytosol] + D-Mucic acid [cytosol]. D-galactarte transport via proton symport, reversible (EC 2.A.3.1.-), encoded by LV28_RS42220.
- 2 H+ [extracellular space] + L-Malate [extracellular space] <-> 2 H+ [cytosol] + L-Malate [cytosol]. Malate transport via proton symport (2 H), encoded by LV28_RS46035.
- H2O [cytosol] + ATP [cytosol] + L-Proline [extracellular space] -> ADP [cytosol] + Phosphate [cytosol] + H+ [cytosol] + L-Proline [cytosol]. nonpolar-amino-acid-transporting ATPase (EC 3.6.3.22), encoded by (LV28_RS27690 and LV28_RS32780) or LV28_RS32770.
- Mn2+ [extracellular space] + H+ [extracellular space] -> Mn2+ [cytosol] + H+ [cytosol]. manganese transport in via proton symport (EC 2.A.55.-.-), encoded by LV28_RS31870 and LV28_RS34580 and LV28_RS36035 and LV28_RS41950.
- H2O [cytosol] + ATP [cytosol] + Sulfoacetate [extracellular space] -> ADP [cytosol] + Phosphate [cytosol] + H+ [cytosol] + Sulfoacetate [cytosol]. sulfoacetate transport via ABC system, encoded by LV28_RS29165 and LV28_RS46045.
- H+ [extracellular space] + Cyanate [extracellular space] <-> H+ [cytosol] + Cyanate [cytosol]. Cyanate transport via proton symport, encoded by LV28_RS28355.
- H2O [cytosol] + ATP [cytosol] + L-Isoleucine [extracellular space] -> ADP [cytosol] + Phosphate [cytosol] + H+ [cytosol] + L-Isoleucine [cytosol]. nonpolar-amino-acid-transporting ATPase (EC 3.6.3.22), encoded by (LV28_RS24330 and LV28_RS24375 and LV28_RS31595 and LV28_RS29600 and LV28_RS34865 and LV28_RS42530 and LV28_RS32535 and LV28_RS33255 and LV28_RS47130 and LV28_RS36665 and LV28_RS30600 and LV28_RS31150 and LV28_RS43515 and LV28_RS47770 and LV28_RS40390 and LV28_RS39815) or (LV28_RS42510 and LV28_RS43505 and LV28_RS36680 and LV28_RS29580) or (LV28_RS47140 and LV28_RS39825 and LV28_RS29590 and LV28_RS34855 and LV28_RS43510 and LV28_RS40380 and LV28_RS24345 and LV28_RS33245 and LV28_RS31605 and LV28_RS42520 and LV28_RS47760 and LV28_RS31160) or (LV28_RS31155 and LV28_RS32530 and LV28_RS30595 and LV28_RS24325 and LV28_RS36670 and LV28_RS34860 and LV28_RS40395 and LV28_RS29595 and LV28_RS33235 and LV28_RS24370 and LV28_RS39820 and LV28_RS42525) or (LV28_RS31165 and LV28_RS47145 and LV28_RS31610 and LV28_RS24340 and LV28_RS32520 and LV28_RS43510 and LV28_RS24365 and LV28_RS40385 and LV28_RS29585 and LV28_RS34850 and LV28_RS30590 and LV28_RS36675 and LV28_RS42515 and LV28_RS33240 and LV28_RS47755 and LV28_RS39830).
- H2O [cytosol] + ATP [cytosol] + methanesulfonate [extracellular space] -> ADP [cytosol] + Phosphate [cytosol] + H+ [cytosol] + methanesulfonate [cytosol]. methanesulfonate transport via ABC system, encoded by LV28_RS29165 and LV28_RS46045.
- H2O [cytosol] + ATP [cytosol] + L-Glutamine [extracellular space] -> ADP [cytosol] + Phosphate [cytosol] + L-Glutamine [cytosol] + H+ [cytosol]. ATP phosphohydrolase (polar-amino-acid-importing) (EC 3.6.3.21, 7.4.2.1), encoded by LV28_RS30950 and LV28_RS34985.
- H2O [cytosol] + ATP [cytosol] + L-Valine [extracellular space] -> ADP [cytosol] + Phosphate [cytosol] + H+ [cytosol] + L-Valine [cytosol]. nonpolar-amino-acid-transporting ATPase (EC 3.6.3.22), encoded by (LV28_RS24330 and LV28_RS24375 and LV28_RS31595 and LV28_RS29600 and LV28_RS34865 and LV28_RS42530 and LV28_RS32535 and LV28_RS33255 and LV28_RS47130 and LV28_RS36665 and LV28_RS30600 and LV28_RS31150 and LV28_RS43515 and LV28_RS47770 and LV28_RS40390 and LV28_RS39815) or (LV28_RS42510 and LV28_RS43505 and LV28_RS36680 and LV28_RS29580) or (LV28_RS47140 and LV28_RS39825 and LV28_RS29590 and LV28_RS34855 and LV28_RS43510 and LV28_RS40380 and LV28_RS24345 and LV28_RS33245 and LV28_RS31605 and LV28_RS42520 and LV28_RS47760 and LV28_RS31160) or (LV28_RS31155 and LV28_RS32530 and LV28_RS30595 and LV28_RS24325 and LV28_RS36670 and LV28_RS29595 and LV28_RS40395 and LV28_RS34860 and LV28_RS24370 and LV28_RS42525 and LV28_RS33235 and LV28_RS39820) or (LV28_RS36675 and LV28_RS31165 and LV28_RS47145 and LV28_RS31610 and LV28_RS24340 and LV28_RS32520 and LV28_RS43510 and LV28_RS24365 and LV28_RS40385 and LV28_RS34850 and LV28_RS30590 and LV28_RS29585 and LV28_RS42515 and LV28_RS33240 and LV28_RS47755 and LV28_RS39830).
- H2O [cytosol] + ATP [cytosol] + D-Glucose [extracellular space] -> ADP [cytosol] + Phosphate [cytosol] + D-Glucose [cytosol] + H+ [cytosol]. D-Glucose-ABC transport (EC 7.5.2.-), encoded by LV28_RS40775.

Genes: LV28_RS41840, LV28_RS41805, LV28_RS45955, LV28_RS29930, LV28_RS29945, LV28_RS40780, LV28_RS29935, LV28_RS24910, LV28_RS29940, LV28_RS41700, LV28_RS24330, LV28_RS24375, LV28_RS31595, LV28_RS29600, LV28_RS34865, LV28_RS32535, LV28_RS42530, LV28_RS33255, LV28_RS47130, LV28_RS36665, LV28_RS30600, LV28_RS31150, LV28_RS43515, LV28_RS47770, LV28_RS40390, LV28_RS39815, LV28_RS42510, LV28_RS36680, LV28_RS43505, LV28_RS29580, LV28_RS47140, LV28_RS39825, LV28_RS29590, LV28_RS34855, LV28_RS40380, LV28_RS43510, LV28_RS24345, LV28_RS33245, LV28_RS31605, LV28_RS42520, LV28_RS47760, LV28_RS31160, LV28_RS31155, LV28_RS32530, LV28_RS30595, LV28_RS24325, LV28_RS36670, LV28_RS29595, LV28_RS40395, LV28_RS42525, LV28_RS24370, LV28_RS34860, LV28_RS33235, LV28_RS39820, LV28_RS31165, LV28_RS47145, LV28_RS31610, LV28_RS24340, LV28_RS32520, LV28_RS24365, LV28_RS40385, LV28_RS29585, LV28_RS34850, LV28_RS30590, LV28_RS36675, LV28_RS42515, LV28_RS33240, LV28_RS47755, LV28_RS39830, LV28_RS42590, LV28_RS33010, LV28_RS42595, LV28_RS46035, LV28_RS29165, LV28_RS46045, LV28_RS29160, LV28_RS35480, LV28_RS24760, LV28_RS29170, LV28_RS44740, LV28_RS44735, LV28_RS44745, LV28_RS41330, LV28_RS33190, LV28_RS29235, LV28_RS36740, LV28_RS41205, LV28_RS29245, LV28_RS36745, LV28_RS36750, LV28_RS41195, LV28_RS25880, LV28_RS40775, LV28_RS44350, LV28_RS44355, LV28_RS33500, LV28_RS46835, LV28_RS44365, LV28_RS31915, LV28_RS45115, LV28_RS44360, LV28_RS28210, LV28_RS27690, LV28_RS32780, LV28_RS32770, LV28_RS42220, LV28_RS31870, LV28_RS34580, LV28_RS36035, LV28_RS41950, LV28_RS28355, LV28_RS30950, LV28_RS34985